Ubiquinone and other terpenoid-quinone biosynthesis in Gardnerella vaginalis
Subsystem of 2702.478 (emmamglass/bacterialvaginosis_interactions), a genome-scale metabolic model of Gardnerella vaginalis. It holds 7 reactions and 4 genes.
The model file names no subsystems; reactions are grouped by the subsystem or pathway that their identifiers have in BiGG, VMH, KEGG or MetaCyc, so a group may be only a fragment of its pathway.
The model names genes by KEGG entries, such as mbar:MSBR2_2594. These are probably homologs, not this organism's own genes.

1. R08774, EC 2.1.1.201
   2-Polyprenyl-6-methoxy-1,4-benzoquinone + S-Adenosyl-L-methionine <-> 2-Polyprenyl-3-methyl-6-methoxy-1,4-benzoquinone + S-Adenosyl-homocysteine + H+  (cytosol)
   Genes: mbar:MSBR2_2594

2. S-Adenosyl-L-Methione:Demethylmenaquinone Methyltransferase, EC 2.1.1.163
   2dmmq7 + S-Adenosyl-L-methionine <-> mql7 + S-Adenosyl-homocysteine + H+  (cytosol)
   Genes: mbar:MSBR2_2594

3. S-adenosyl-L-methione:demethylmenaquinol methyltransferase, EC 2.1.1.163
   Demethylmenaquinol + S-Adenosyl-L-methionine <-> Menaquinol + S-Adenosyl-homocysteine + H+  (cytosol)
   Genes: mbar:MSBR2_2594

4. rxn03397_c, EC 2.1.1.201
   2-Octaprenyl-6-methoxy-1,4-benzoquinone + S-Adenosyl-L-methionine -> 2-Octaprenyl-3-methyl-6-methoxy-1,4-benzoquinone + S-Adenosyl-homocysteine + H+  (cytosol)
   Genes: mbar:MSBR2_2594

5. Tyrosine Transaminase, EC 2.6.1.1, 2.6.1.5, 2.6.1.57
   L-Tyrosine + 2-Oxoglutarate <-> L-Glutamate + p-hydroxyphenylpyruvate  (cytosol)
   Genes: gvg:HMPREF0421_20325 or gvg:HMPREF0421_21299

6. rxn04673, EC 2.5.1.-
   1-4-Dihydroxy-2-naphthoate + Phytyl diphosphate -> Demethylphylloquinone + CO2 + PPi + 2 H+  (cytosol)
   Genes: gvh:HMPREF9231_0993

7. rxn04674, EC 2.1.1.163
   Demethylphylloquinone + S-Adenosyl-L-methionine -> Vitamin K1 + S-Adenosyl-homocysteine + H+  (cytosol)
   Genes: mbar:MSBR2_2594